342002.0 (lanl/friendlyNets): Terpenoid backbone biosynthesis
Organism: Mycobacterium arupense
15 reactions and 7 genes.
The model file names no subsystems; reactions are grouped by the subsystem or pathway that their identifiers have in BiGG, VMH, KEGG or MetaCyc, so a group may be only a fragment of its pathway.

1. 1-Deoxy-D-xylulose-5-phosphate isomeroreductase (rxn03958_c0), EC 1.1.1.267
   2-C-methyl-D-erythritol4-phosphate + NADP <-> 1-deoxy-D-xylulose5-phosphate + NADPH + H+  (cytosol)
   Genes: WP_276037870.1

2. 2-Phospho-4-(cytidine 5'-diphospho)-2-C-methyl-D-erythritol CMP-lyase (cyclizing) (rxn03910_c0), EC 4.6.1.12
   2-phospho-4--cytidine5-diphospho-2-C-methyl-D-erythritol <-> 2-C-methyl-D-erythritol2-4-cyclodiphosphate + CMP  (cytosol)
   Genes: WP_276037282.1

3. 1-hydroxy-2-methyl-2-(E)-butenyl 4-diphosphate reductase (dmpp) (rxn08352_c0), EC 1.17.1.2
   1-Hydroxy-2-methyl-2-butenyl 4-diphosphate + NADH + H+ -> DMAPP + H2O + NAD  (cytosol)
   Genes: WP_046191394.1

4. Dimethylallyl-diphosphate:isopentenyl-diphosphate (rxn01213_c0), EC 2.5.1.1
   Isopentenyldiphosphate + DMAPP -> PPi + H+ + Geranyldiphosphate  (cytosol)

5. geranyl-diphosphate:isopentenyl-diphosphate transtransferase (adding 7 isopentenyl units) (rxn16110_c0), EC 2.5.1.84
   Geranyldiphosphate + 7 Isopentenyldiphosphate -> 7 PPi + 7 H+ + Solanesyl diphosphate  (cytosol)
   Genes: WP_276037648.1

6. Z-farnesyl diphosphate synthase (rxn14126_c0), EC 2.5.1.68
   Isopentenyldiphosphate + Geranyldiphosphate -> PPi + H+ + (2Z,6E)-Farnesyl diphosphate  (cytosol)
   Genes: WP_276037805.1

7. (2Z,6E)-farnesyl-diphosphate:isopentenyl-diphosphate farnesylcistransferase (adding 7 isopentenyl units) (rxn16106_c0), EC 2.5.1.86
   (2Z,6E)-Farnesyl diphosphate + 7 Isopentenyldiphosphate -> (2Z,6Z,10Z,14Z,18Z,22Z,26Z,30Z,34E)-Decaprenyl diphosphate + 7 PPi + 7 H+  (cytosol)
   Genes: WP_046191339.1

8. Geranyl-diphosphate:isopentenyl-diphosphate geranyltrans-transferase (rxn01466_c0), EC 2.5.1.10
   Isopentenyldiphosphate + Geranyldiphosphate -> PPi + H+ + Farnesyldiphosphate  (cytosol)

9. trans,trans-Farnesyl-diphosphate:isopentenyl-diphosphate farnesyltranstransferase (rxn01486_c0), EC 2.5.1.29
   Isopentenyldiphosphate + Farnesyldiphosphate -> Geranylgeranyl diphosphate + PPi + H+  (cytosol)
   Genes: WP_188108797.1

10. (2E,6E)-farnesyl-diphosphate:isopentenyl-diphosphate farnesyltranstransferase (adding 4 isopentenyl units) (rxn16108_c0), EC 2.5.1.30
   4 Isopentenyldiphosphate + Farnesyldiphosphate -> 4 PPi + 4 H+ + all-trans-Heptaprenyl diphosphate  (cytosol)

11. isopentenyl-diphosphate:NAD(P)+ oxidoreductase (rxn04113_c0), EC 1.17.1.2
   NADPH + H+ + 1-Hydroxy-2-methyl-2-butenyl 4-diphosphate -> H2O + NADP + Isopentenyldiphosphate  (cytosol)
   Genes: WP_046191394.1

12. Isopentenyl-diphosphate delta3-delta2-isomerase (rxn00830_c0), EC 5.3.3.2
   Isopentenyldiphosphate -> DMAPP  (cytosol)

13. (2E,6E)-farnesyl-diphosphate:isopentenyl-diphosphate cistransferase (adding 8 isopentenyl units) (rxn04308_c0), EC 2.5.1.31
   7 Isopentenyldiphosphate + trans,trans,cis-Geranylgeranyl diphosphate -> 7 PPi + 7 H+ + Bactoprenyl diphosphate  (cytosol)

14. (R)-Mevalonate:NADP+ oxidoreductase (CoA acylating) (rxn01501_c0), EC 1.1.1.34
   2 NADPH + 2 H+ + HMG-CoA -> Mevalonic acid + 2 NADP + CoA  (cytosol)

15. isopentenyl phosphate kinase (rxn20839_c0), EC 2.7.4.-, 2.7.4.26
   ATP + H+ + Isopentenyl phosphate -> ADP + Isopentenyldiphosphate  (cytosol)

Genes: WP_188108797.1, WP_276037870.1, WP_276037282.1, WP_046191394.1, WP_276037648.1, WP_046191339.1, WP_276037805.1